1828555.0 (lanl/friendlyNets): Fatty acid elongation
Organism: Butyricicoccus sp. N15.MGS-46
6 reactions and 1 gene.
The model file names no subsystems; reactions are grouped by the subsystem or pathway that their identifiers have in BiGG, VMH, KEGG or MetaCyc, so a group may be only a fragment of its pathway.

1. Hexanoyl-CoA:acetyl-CoA C-acyltransferase, EC 2.3.1.16
   Hexanoyl-CoA + Acetyl-CoA <-> 3-Oxooctanoyl-CoA + CoA  (cytosol)
   Genes: WP_118481064.1

2. Octanoyl-CoA:acetyl-CoA C-acyltransferase, EC 2.3.1.16
   Acetyl-CoA + Octanoyl-CoA <-> 3-Oxodecanoyl-CoA + CoA  (cytosol)
   Genes: WP_118481064.1 or WP_118481064.1

3. myristoyl-CoA:acetylCoA C-myristoyltransferase, EC 2.3.1.155, 2.3.1.16
   Myristoyl-CoA + Acetyl-CoA <-> 3-Oxopalmitoyl-CoA + CoA  (cytosol)
   Genes: WP_118481064.1

4. Decanoyl-CoA:acetyl-CoA C-acyltransferase, EC 2.3.1.16
   Acetyl-CoA + Decanoyl-CoA <-> 3-Oxododecanoyl-CoA + CoA  (cytosol)
   Genes: WP_118481064.1 or WP_118481064.1

5. butanoyl-CoA:acetyl-CoA C-butanoyltransferase, EC 2.3.1.16, 2.3.1.9
   Acetyl-CoA + Butyryl-CoA <-> 3-Oxohexanoyl-CoA + CoA  (cytosol)
   Genes: WP_118481064.1 or WP_118481064.1

6. Lauroyl-CoA:acetyl-CoA C-acyltransferase, EC 2.3.1.16
   Acetyl-CoA + Lauroyl-CoA <-> 3-Oxotetradecanoyl-CoA + CoA  (cytosol)
   Genes: WP_118481064.1 or WP_118481064.1